Path2Models BMID000000140861: Aminoacyl-tRNA biosynthesis
Organism: Synechocystis sp. PCC 6803 substr. GT-I
25 reactions and 50 genes.
The model assigns no subsystems; reactions are grouped by the KEGG pathway of their KEGG reaction, so a group may be only a fragment of its pathway. Arrows are two-way because the pipeline did not curate directions.

1. 10-Formyltetrahydrofolate:L-methionyl-tRNA N-formyltransferase (MNXR55425_i), EC 2.1.2.9
   (6S)-5,6,7,8-tetrahydrofolate + N-formylmethionyl-tRNA(fMet) <=> 10-formyltetrahydrofolate(2-) + Met-tRNA(Met)  (intracellular)
   Genes: SYNGTI_2337

2. L-Methionine:tRNAMet ligase (AMP-forming) (MNXR48613_i), EC 6.1.1.10
   H(+) + diphosphate(3-) + AMP + Met-tRNA(Met) <=> ATP + L-methionine zwitterion + tRNA(Met)  (intracellular)
   Genes: SYNGTI_2407 or MetaCyc_GJOT_2450_MONOMER

3. L-Cysteine:tRNA(Cys) ligase (AMP-forming) (MNXR55176_i), EC 6.1.1.16
   H(+) + ATP + L-cysteine zwitterion + tRNA(Cys) <=> diphosphate(3-) + AMP + L-cysteinyl-tRNA(Cys)  (intracellular)
   Genes: SYNGTI_1850 or MetaCyc_GJOT_1873_MONOMER

4. L-glutamate:tRNA(Glu) ligase (AMP-forming) (MNXR48752_i), EC 6.1.1.17, 6.1.1.24
   ATP + L-glutamate + tRNA(Glu) <=> diphosphate(3-) + AMP + L-glutamyl-tRNA(Glu)  (intracellular)
   Genes: SYNGTI_2465 or MetaCyc_GJOT_2508_MONOMER

5. Glu-tRNA(Gln):L-glutamine amido-ligase(ADP-forming) (MNXR59559_i), EC 6.3.5.7
   H2O + ATP + L-glutamine zwitterion + L-glutamyl-tRNA(Glu) <=> 2 H(+) + ADP + L-glutamate + Gln-tRNA(Gln) + phosphate  (intracellular)
   Genes: SYNGTI_1024 or SYNGTI_1734 or SYNGTI_2829 or MetaCyc_GJOT_1036_MONOMER or MetaCyc_GJOT_1757_MONOMER

6. L-Glutamine:tRNA(Gln) ligase (AMP-forming) (MNXR35885_i), EC 6.1.1.18
   H(+) + diphosphate(3-) + AMP + Gln-tRNA(Gln) <=> ATP + L-glutamine zwitterion + tRNA(Gln)  (intracellular)

7. Asp-tRNA(Asn):L-glutamine amido-ligase (ADP-forming) (MNXR36000_i), EC 6.3.5.6
   H2O + ATP + L-glutamine zwitterion + L-aspartyl-tRNA(Asn) <=> 2 H(+) + ADP + L-glutamate + Asn-tRNA(Asn) + phosphate  (intracellular)
   Genes: SYNGTI_1024 or SYNGTI_1734 or SYNGTI_2829

8. L-Asparagine:tRNA(Asn) ligase (AMP-forming) (MNXR48605_i), EC 6.1.1.22
   H(+) + diphosphate(3-) + AMP + Asn-tRNA(Asn) <=> L-asparagine zwitterion + ATP + tRNA(Asn)  (intracellular)
   Genes: SYNGTI_2880 or MetaCyc_GJOT_2927_MONOMER

9. L-Glutamate:tRNA(Gln) ligase (AMP-forming) (MNXR59509_i), EC 6.1.1.24
   H(+) + ATP + tRNA(Gln) + L-glutamate <=> diphosphate(3-) + AMP + L-glutamyl-tRNA(Glu)  (intracellular)
   Genes: MetaCyc_GJOT_2508_MONOMER

10. L-Isoleucine:tRNA(Ile) ligase (AMP-forming) (MNXR48610_i), EC 6.1.1.5
   H(+) + diphosphate(3-) + AMP + L-isoleucyl-tRNA(Ile) <=> L-isoleucine zwitterion + ATP + tRNA(Ile)  (intracellular)
   Genes: SYNGTI_0971 or MetaCyc_GJOT_981_MONOMER

11. L-Histidine:tRNA(His) ligase (AMP-forming) (MNXR48609_i), EC 6.1.1.21
   H(+) + diphosphate(3-) + AMP + L-histidyl-tRNA(His) <=> L-histidine zwitterion + ATP + tRNA(His)  (intracellular)
   Genes: SYNGTI_2207 or MetaCyc_GJOT_2246_MONOMER

12. L-Phenylalanine:tRNA(Ala) ligase (AMP-forming) (MNXR48614_i), EC 6.1.1.20
   H(+) + diphosphate(3-) + AMP + L-phenylalanyl-tRNA(Phe) <=> ATP + tRNA(Phe) + L-phenylalanine  (intracellular)
   Genes: SYNGTI_1815 or SYNGTI_2364 or MetaCyc_GJOT_1838_MONOMER or MetaCyc_GJOT_2406_MONOMER

13. L-Arginine:tRNA(Arg) ligase (AMP-forming) (MNXR48603_i), EC 6.1.1.19
   2 H(+) + diphosphate(3-) + AMP + Arg-tRNA(Arg) <=> ATP + L-argininium(1+) + tRNA(Arg)  (intracellular)
   Genes: SYNGTI_2869 or MetaCyc_GJOT_2916_MONOMER

14. glycine:tRNA(Gly) ligase (AMP-forming) (MNXR48608_i), EC 6.1.1.14
   H(+) + diphosphate(3-) + AMP + glycyl-tRNA(Gly) <=> glycine + ATP + tRNA(Gly)  (intracellular)
   Genes: SYNGTI_2253 or SYNGTI_2393 or MetaCyc_GJOT_2294_MONOMER or MetaCyc_GJOT_2436_MONOMER

15. L-Aspartate:tRNA(Asp) ligase (AMP-forming) (MNXR55086_i), EC 6.1.1.12, 6.1.1.23
   ATP + L-aspartate(1-) + tRNA(Asp) <=> diphosphate(3-) + AMP + L-aspartyl-tRNA(Asn)  (intracellular)
   Genes: SYNGTI_1334 or MetaCyc_GJOT_1350_MONOMER

16. L-Serine:tRNA(Ser) ligase (AMP-forming) (MNXR48615_i), EC 6.1.1.11
   H(+) + diphosphate(3-) + AMP + L-seryl-tRNA(Ser) <=> ATP + L-serine + tRNA(Ser)  (intracellular)
   Genes: SYNGTI_0652 or MetaCyc_GJOT_660_MONOMER

17. L-serine:tRNASec ligase (AMP-forming) (MNXR60695_i), EC 6.1.1.11
   H(+) + ATP + L-serine + tRNA(Sec) <=> diphosphate(3-) + AMP + L-seryl-tRNA(Sec)  (intracellular)
   Genes: SYNGTI_0652 or MetaCyc_GJOT_660_MONOMER

18. L-Valine:tRNAVal ligase (AMP-forming) (MNXR50045_i), EC 6.1.1.9
   H(+) + diphosphate(3-) + AMP + L-valyl-tRNA(Val) <=> L-valine zwitterion + ATP + tRNA(Val)  (intracellular)
   Genes: SYNGTI_2917 or MetaCyc_GJOT_2966_MONOMER

19. L-Alanine:tRNA(Ala) ligase (AMP-forming) (MNXR39686_i), EC 6.1.1.7
   H(+) + diphosphate(3-) + AMP + Ala-tRNA(Ala) <=> ATP + L-alanine zwitterion + tRNA(Ala)  (intracellular)
   Genes: SYNGTI_1951 or MetaCyc_GJOT_1978_MONOMER

20. L-Lysine:tRNALys ligase (AMP-forming) (MNXR55679_i), EC 6.1.1.6
   H(+) + ATP + L-lysinium(1+) + MNXM95609 <=> diphosphate(3-) + AMP + L-lysyl-tRNA(Lys)  (intracellular)
   Genes: SYNGTI_0909 or MetaCyc_GJOT_919_MONOMER

21. L-Leucine:tRNA(Leu) ligase (AMP-forming) (MNXR48611_i), EC 6.1.1.4
   H(+) + diphosphate(3-) + AMP + Leu-tRNA(Leu) <=> L-leucine zwitterion + ATP + tRNA(Leu)  (intracellular)
   Genes: SYNGTI_0727 or MetaCyc_GJOT_735_MONOMER

22. L-Threonine:tRNA(Thr) ligase (AMP-forming) (MNXR48616_i), EC 6.1.1.3
   H(+) + diphosphate(3-) + AMP + L-threonyl-tRNA(Thr) <=> L-threonine zwitterion + ATP + tRNA(Thr)  (intracellular)
   Genes: SYNGTI_2596 or MetaCyc_GJOT_2642_MONOMER

23. L-Tryptophan -tRNA(Trp) ligase (AMP-forming) (MNXR48617_i), EC 6.1.1.2
   H(+) + diphosphate(3-) + AMP + L-tryptophyl-tRNA(Trp) <=> ATP + tRNA(Trp) + L-tryptophan zwitterion  (intracellular)
   Genes: SYNGTI_1124 or MetaCyc_GJOT_1138_MONOMER

24. L-Tyrosine:tRNA(Tyr) ligase (AMP-forming) (MNXR39679_i), EC 6.1.1.1
   H(+) + diphosphate(3-) + AMP + L-tyrosyl-tRNA(Tyr) <=> ATP + L-tyrosine zwitterion + tRNA(Tyr)  (intracellular)
   Genes: SYNGTI_0592 or SYNGTI_0595 or MetaCyc_GJOT_603_MONOMER or MetaCyc_GJOT_600_MONOMER

25. L-proline:tRNA(Pro) ligase (AMP-forming) (MNXR39691_i), EC 6.1.1.15
   H(+) + diphosphate(3-) + AMP + L-prolyl-tRNA(Pro) <=> L-proline + ATP + tRNA(Pro)  (intracellular)
   Genes: SYNGTI_1432 or MetaCyc_GJOT_1449_MONOMER